Fatty acid biosynthesis in an organism or community that the file does not name
Subsystem of Bacteroides_SEED_model (itsamit/Type-2-diabetes), a genome-scale metabolic model of an organism or community that the file does not name. It holds 34 reactions and 9 genes.
The model file names no subsystems; reactions are grouped by the subsystem or pathway that their identifiers have in BiGG, VMH, KEGG or MetaCyc, so a group may be only a fragment of its pathway.

- NADH + H+ + (2E)-Octadecenoyl-[acp] <=> NAD + Stearoyl-[acyl-carrier protein] in the cytosol_0. rxn07579 (EC 1.3.1.-, 1.3.1.9), encoded by fig|6666666.865181.peg.1741.
- ATP + CoA + Palmitate => PPi + AMP + H+ + Palmitoyl-CoA in the cytosol_0. Palmitate:CoA ligase (AMP-forming) (EC 6.2.1.3), encoded by fig|6666666.865181.peg.1301 or fig|6666666.865181.peg.695 or fig|6666666.865181.peg.694.
- CoA + H+ + hexadecanoyl-acp <=> Palmitoyl-CoA + ACP in the cytosol_0. Acyl carrier protein acetyltransferase, encoded by fig|6666666.865181.peg.1102.
- H+ + Malonyl-CoA + ACP <=> CoA + Malonyl-acyl-carrierprotein- in the cytosol_0. Malonyl CoA acyl carrier protein S malonyltransferase (EC 2.3.1.39, 2.3.1.85, 2.3.1.86), encoded by fig|6666666.865181.peg.1102.
- Butyryl-ACP + Malonyl-acyl-carrierprotein- => CO2 + 3-Oxohexanoyl-[acp] + ACP in the cytosol_0. butyryl acyl carrier protein malonyl acyl carrier protein C acyltransferase decarboxylating (EC 2.3.1.179, 2.3.1.180, 2.3.1.41), encoded by (fig|6666666.865181.peg.1897 and fig|6666666.865181.peg.2001) or fig|6666666.865181.peg.549.
- NADPH + 3-Oxohexanoyl-[acp] <=> D-3-Hydroxyhexanoyl-[acp] + NADP in the cytosol_0. (3R)-3-Hydroxyhexanoyl-[acyl-carrier-protein]:NADP+ oxidoreductase (EC 1.1.1.100, 2.3.1.85, 2.3.1.86), no gene assigned.
- D-3-Hydroxyhexanoyl-[acp] <=> H2O + (2E)-Hexenoyl-[acp] in the cytosol_0. (3R)-3-Hydroxybutanoyl-[acyl-carrier-protein] hydro-lyase (EC 2.3.1.85, 2.3.1.86, 4.2.1.58), no gene assigned.
- NADH + H+ + (2E)-Hexenoyl-[acp] => NAD + Hexanoyl-ACP in the cytosol_0. Hexanoyl acyl carrier protein malonyl CoA C acyltransferasedecarboxylating oxoacyl and enoyl reducing (EC 1.3.1.9, 2.3.1.86), encoded by fig|6666666.865181.peg.1741.
- H+ + Hexanoyl-ACP + Malonyl-acyl-carrierprotein- => CO2 + 3-oxooctanoyl-acp + ACP in the cytosol_0. hexanoyl acyl carrier protein malonyl acyl carrier protein C acyltransferase decarboxylating (EC 2.3.1.179, 2.3.1.180, 2.3.1.41), encoded by (fig|6666666.865181.peg.2001 and fig|6666666.865181.peg.1897) or fig|6666666.865181.peg.549.
- Acetyl-CoA + ACP <=> CoA + Acetyl-ACP in the cytosol_0. acetyl-CoA:[acyl-carrier-protein] S-acetyltransferase (EC 2.3.1.179, 2.3.1.180, 2.3.1.38), encoded by fig|6666666.865181.peg.1897 and fig|6666666.865181.peg.2001.
- Malonyl-acyl-carrierprotein- + Acetyl-ACP => CO2 + Acetoacetyl-ACP + ACP in the cytosol_0. Acyl acyl carrier protein malonyl acyl carrier protein C acyltransferase decarboxylating (EC 2.3.1.179, 2.3.1.180, 2.3.1.41), encoded by (fig|6666666.865181.peg.1897 and fig|6666666.865181.peg.2001) or fig|6666666.865181.peg.549.
- NADPH + Acetoacetyl-ACP <=> NADP + (R)-3-Hydroxybutanoyl-[acyl-carrier protein] in the cytosol_0. (3R)-3-Hydroxybutanoyl-[acyl-carrier protein]:NADP+ oxidoreductase (EC 1.1.1.100, 2.3.1.85, 2.3.1.86), no gene assigned.
- (R)-3-Hydroxybutanoyl-[acyl-carrier protein] <=> H2O + But-2-enoyl-[acyl-carrier protein] in the cytosol_0. (3R)-3-Hydroxybutanoyl-[acyl-carrier-protein] hydro-lyase (EC 4.2.1.58), no gene assigned.
- NADH + 2 H+ + But-2-enoyl-[acyl-carrier protein] => NAD + Butyryl-ACP in the cytosol_0. Butyryl acyl carrier protein malonyl CoA C acyltransferasedecarboxylating oxoacyl and enoyl reducing (EC 1.3.1.9, 2.3.1.86), encoded by fig|6666666.865181.peg.1741.
- NADP + 3-Oxohexanoyl-[acp] <=> (R)-3-Hydroxyoctanoyl-[acyl-carrier protein] + NADPH + H+ in the cytosol_0. (3R)-3-Hydroxyoctanoyl-[acyl-carrier-protein]:NADP+ oxidoreductase (EC 1.1.1.100, 2.3.1.85, 2.3.1.86), no gene assigned.
- (R)-3-Hydroxyoctanoyl-[acyl-carrier protein] <=> H2O + (2E)-Octenoyl-[acp] in the cytosol_0. (3R)-3-Hydroxybutanoyl-[acyl-carrier-protein] hydro-lyase (EC 2.3.1.85, 2.3.1.86, 4.2.1.58), no gene assigned.
- NADH + H+ + (2E)-Octenoyl-[acp] => NAD + Octanoyl-ACP in the cytosol_0. Octanoyl acyl carrier protein malonyl CoA C acyltransferasedecarboxylating oxoacyl and enoyl reducing (EC 1.3.1.9, 2.3.1.86), encoded by fig|6666666.865181.peg.1741.
- Octanoyl-ACP + Malonyl-acyl-carrierprotein- => CO2 + 3-oxodecanoyl-acp + ACP in the cytosol_0. Octanoyl acyl carrier protein malonyl acyl carrier protein C acyltransferase decarboxylating (EC 2.3.1.179, 2.3.1.180, 2.3.1.41), encoded by (fig|6666666.865181.peg.1897 and fig|6666666.865181.peg.2001) or fig|6666666.865181.peg.549.
- NADPH + 3-oxodecanoyl-acp + H+ <=> (R)-3-Hydroxydecanoyl-[acyl-carrier protein] + NADP in the cytosol_0. (3R)-3-Hydroxydecanoyl-[acyl-carrier-protein]:NADP+ oxidoreductase (EC 1.1.1.100, 2.3.1.85, 2.3.1.86), no gene assigned.
- (R)-3-Hydroxydecanoyl-[acyl-carrier protein] <=> H2O + (2E)-Decenoyl-[acp] + H+ in the cytosol_0. (3R)-3-Hydroxybutanoyl-[acyl-carrier-protein] hydro-lyase (EC 2.3.1.85, 2.3.1.86, 4.2.1.58), no gene assigned.
- NADH + 2 H+ + (2E)-Decenoyl-[acp] => NAD + Decanoyl-ACP in the cytosol_0. Decanoyl acyl carrier protein malonyl CoA C acyltransferasedecarboxylating oxoacyl and enoyl reducing (EC 1.3.1.9, 2.3.1.86), encoded by fig|6666666.865181.peg.1741.
- Decanoyl-ACP + Malonyl-acyl-carrierprotein- => CO2 + 3-oxododecanoyl-acp + ACP in the cytosol_0. Decanoyl acyl carrier protein malonyl acyl carrier protein C acyltransferase decarboxylating (EC 2.3.1.179, 2.3.1.180, 2.3.1.41), encoded by (fig|6666666.865181.peg.2001 and fig|6666666.865181.peg.1897) or fig|6666666.865181.peg.549.
- NADPH + 3-oxododecanoyl-acp <=> D-3-Hydroxydodecanoyl-[acp] + NADP in the cytosol_0. (3R)-3-Hydroxydodecanoyl-[acyl-carrier-protein]:NADP+ oxidoreductase (EC 1.1.1.100, 2.3.1.85, 2.3.1.86), no gene assigned.
- D-3-Hydroxydodecanoyl-[acp] <=> H2O + (2E)-Dodecenoyl-[acp] in the cytosol_0. (3R)-3-Hydroxybutanoyl-[acyl-carrier-protein] hydro-lyase (EC 2.3.1.85, 2.3.1.86, 4.2.1.58), no gene assigned.
- NADH + 2 H+ + (2E)-Dodecenoyl-[acp] => NAD + Dodecanoyl-ACP in the cytosol_0. Dodecanoyl acyl carrier protein malonyl CoA C acyltransferasedecarboxylating oxoacyl and enoyl reducing (EC 1.3.1.9, 2.3.1.86), encoded by fig|6666666.865181.peg.1741.
- Dodecanoyl-ACP + Malonyl-acyl-carrierprotein- => CO2 + 3-oxotetradecanoyl-acp + ACP in the cytosol_0. dodecanoyl acyl carrier protein malonyl acyl carrier protein C acyltransferase decarboxylating (EC 2.3.1.179, 2.3.1.180, 2.3.1.41), encoded by (fig|6666666.865181.peg.1897 and fig|6666666.865181.peg.2001) or fig|6666666.865181.peg.549.
- NADPH + 3-oxotetradecanoyl-acp <=> NADP + HMA in the cytosol_0. (3R)-3-Hydroxytetradecanoyl-[acyl-carrier-protein]:NADP+ oxidoreductase (EC 1.1.1.100, 2.3.1.85, 2.3.1.86), no gene assigned.
- HMA => H2O + (2E)-Tetradecenoyl-[acp] in the cytosol_0. (3R)-3-Hydroxypalmitoyl-[acyl-carrier-protein] hydro-lyase (EC 2.3.1.85, 2.3.1.86, 4.2.1.59), encoded by unknown gene.
- NAD + Myristoyl-ACP <=> NADH + 2 H+ + (2E)-Tetradecenoyl-[acp] in the cytosol_0. Tetradecanoyl acyl carrier protein malonyl CoA C acyltransferasedecarboxylating oxoacyl and enoyl reducing (EC 1.3.1.9, 2.3.1.86), encoded by fig|6666666.865181.peg.1741.
- Myristoyl-ACP + Malonyl-acyl-carrierprotein- => CO2 + 3-oxohexadecanoyl-acp + ACP in the cytosol_0. Tetradecanoyl acyl carrier protein malonyl acyl carrier protein C acyltransferase decarboxylating (EC 2.3.1.179, 2.3.1.180, 2.3.1.41), encoded by (fig|6666666.865181.peg.1897 and fig|6666666.865181.peg.2001) or fig|6666666.865181.peg.549.
- NADPH + 3-oxohexadecanoyl-acp <=> R-3-hydroxypalmitoyl-acyl-carrierprotein- + NADP + 2 H+ in the cytosol_0. (3R)-3-Hydroxypalmitoyl-[acyl-carrier-protein]:NADP+ oxidoreductase (EC 1.1.1.100, 2.3.1.85, 2.3.1.86), no gene assigned.
- R-3-hydroxypalmitoyl-acyl-carrierprotein- + 2 H+ <=> H2O + (2E)-Hexadecenoyl-[acp] in the cytosol_0. (3R)-3-Hydroxypalmitoyl-[acyl-carrier-protein] hydro-lyase (EC 2.3.1.85, 2.3.1.86, 4.2.1.61), no gene assigned.
- NADH + H+ + (2E)-Hexadecenoyl-[acp] => NAD + hexadecanoyl-acp in the cytosol_0. Hexadecanoyl acyl carrier protein malonyl CoA C acyltransferasedecarboxylating oxoacyl and enoyl reducing (EC 1.3.1.9, 2.3.1.86), encoded by fig|6666666.865181.peg.1741.
- ATP + Acetyl-CoA + H2CO3 <=> ADP + Phosphate + H+ + Malonyl-CoA in the cytosol_0. Acetyl-CoA:carbon-dioxide ligase (ADP-forming) (EC 6.4.1.2), encoded by fig|6666666.865181.peg.983.